blankName (saracardoso/Metabolic_Models): Alanine, aspartate and glutamate metabolism
Organism: Homo sapiens
37 reactions and 37 genes.

1. MAR03822, EC 1.5.1.12
   1-pyrroline-5-carboxylate + 2 H2O + NAD+ → glutamate + H+ + NADH  (mitochondria)
   Genes: ALDH4A1
   KEGG R00707; MetaNetX MNXR102301 Closed in the default model.

2. MAR03802, EC 1.4.1.3
   AKG + 2 H+ + NADH + NH3 ⇌ glutamate + H2O + NAD+  (mitochondria)
   Genes: GLUD1 or GLUD2
   Evidence: PMID 11254391, 3377777
   KEGG R00243; MetaNetX MNXR100085

3. MAR03804, EC 1.4.1.3
   AKG + 2 H+ + NADPH + NH3 ⇌ glutamate + H2O + NADP+  (mitochondria)
   Genes: GLUD1 or GLUD2
   Evidence: PMID 11254391, 3377777
   KEGG R00248; MetaNetX MNXR100086

4. MAR03827, EC 2.6.1.1
   AKG + aspartate ⇌ glutamate + OAA  (mitochondria)
   Genes: GOT2
   Evidence: PMID 3207426, 7499788, 7719646
   KEGG R00355; MetaNetX MNXR96079

5. MAR04109, EC 2.6.1.2
   AKG + alanine ⇌ glutamate + pyruvate  (mitochondria)
   Genes: GPT2
   Evidence: PMID 15663181, 2088925, 454616
   Rhea 19456, 19453; KEGG R00258; MetaNetX MNXR95698

6. MAR04693, EC 2.6.1.19
   4-aminobutyrate + AKG ⇌ glutamate + succinate semialdehyde  (mitochondria)
   Genes: ABAT
   KEGG R01648; MetaNetX MNXR95186

7. MAR04287, EC 1.2.1.16
   H2O + NADP+ + succinate semialdehyde → 2 H+ + NADPH + succinate  (mitochondria)
   Genes: LDHA
   Evidence: PMID 4066712, 7814412
   Rhea 13214, 13213; KEGG R00714; MetaNetX MNXR104541

8. MAR04285, EC 1.2.1.24, 1.2.1.16
   H2O + NAD+ + succinate semialdehyde → 2 H+ + NADH + succinate  (mitochondria)
   Genes: ALDH5A1 or KIAA0319
   Evidence: PMID 3190233, 656447, 7616245, 7814412
   Rhea 13218, 13217; KEGG R00713; MetaNetX MNXR104540 Closed in the default model.

9. Formation of 4-Hydroxy-Butyrate, EC 2.3.1.9
   H+ + NADH + succinate semialdehyde → NAD+ + 4-Hydroxy-Butyrate  (mitochondria)
   Evidence: PMID 9553943, 3126356

10. MAR04197, EC 2.6.1.15, 2.6.1.63
   glutamine + pyruvate → 2-oxoglutaramate + alanine  (mitochondria)
   Genes: AADAT or KYAT3
   Evidence: PMID 12850267, 1296212, 3003500, 4762917, 4797019, 4822504, 5059882
   KEGG R00576; MetaNetX MNXR105309

11. MAR04115, EC 3.5.1.3
   2-oxoglutaramate + H2O → AKG + H+ + NH3  (mitochondria)
   Genes: NIT2
   Evidence: PMID 3003502, 319948, 4436326, 5114531, 894284
   KEGG R00269; MetaNetX MNXR105306

12. MAR03865, EC 2.6.1.1, 2.6.1.7
   3-sulfinoalanine + AKG + H+ → 3-sulfinylpyruvic acid + glutamate  (mitochondria)
   Genes: GOT2
   KEGG R02619

13. MAR06780, EC 2.6.1.5, 2.6.1.57, 2.6.1.1
   AKG + tyrosine → 4-hydroxyphenylpyruvate + glutamate  (mitochondria)
   Genes: GOT2 or TAT
   KEGG R00734

14. MAR03862, EC 3.4.19.5
   asparagine + H2O → aspartate + H+ + NH3  (mitochondria)
   Genes: ASRGL1 or ASPG
   KEGG R00485; MetaNetX MNXR96056 Closed in the default model.

15. MAR08626
   acetyl-CoA + aspartate → CoA + H+ + N-acetyl-L-aspartate  (mitochondria)
   Genes: ASPNAT
   KEGG R00487; MetaNetX MNXR96087 Closed in the default model.

16. MAR03870, EC 1.8.1.7
   GSSG + H+ + NADPH → 2 GSH + NADP+  (mitochondria)
   Genes: GSR
   Evidence: PMID 10708558, 10781871, 1154381, 12821209, 237922, 3003504, 31912, 4380255, 6170346, 8981046, 9621574
   Rhea 11742, 11740; KEGG R00115; MetaNetX MNXR100098

17. MAR03873, EC 6.3.4.16
   2 ATP + CO2 + H2O + NH3 → 2 ADP + carbamoyl-phosphate + 2 H+ + Pi  (mitochondria)
   Genes: CPS1
   Evidence: PMID 15897806, 175068, 2893372, 3886433, 4347313, 7248316
   KEGG R00149; MetaNetX MNXR96884 Closed in the default model.

18. MAR08654, EC 6.3.4.16
   2 ATP + HCO3- + NH3 → 2 ADP + carbamoyl-phosphate + H+ + Pi  (mitochondria)
   Genes: CPS1
   MetaNetX MNXR96487 Closed in the default model.

19. MAR03892, EC 3.5.1.2, 3.5.1.38
   glutamine + H2O → glutamate + H+ + NH3  (mitochondria)
   Genes: GLS
   Evidence: PMID 11015561, 11130979, 17267261, 6704422
   Rhea 15890, 15889; KEGG R00256; MetaNetX MNXR100030 Closed in the default model.

20. MAR04118, EC 1.8.1.7
   GSSG + H+ + NADPH → 2 GSH + NADP+  (cytosol)
   Genes: GSR
   Evidence: PMID 10708558, 10781871, 1154381, 12821209, 237922, 3003504, 31912, 4380255, 6170346, 8981046, 9621574
   Rhea 11742, 11740; KEGG R00115; MetaNetX MNXR100098

21. MAR06969, EC 3.5.1.15
   H2O + N-acetyl-L-asparagine → acetate + asparagine  (cytosol)
   Genes: ASPA or ACY3
   Evidence: PMID 10837925, 8252036
   MetaNetX MNXR103711 Closed in the default model.

22. MAR04172, EC 3.5.1.1, 3.5.1.38
   asparagine + H2O → aspartate + H+ + NH3  (cytosol)
   Genes: ASRGL1 or ASPG
   Evidence: PMID 4311065, 4894450
   KEGG R00485; MetaNetX MNXR96056 Closed in the default model.

23. MAR03811, EC 6.3.4.5
   aspartate + ATP + citrulline → AMP + argininosuccinate + H+ + PPi  (cytosol)
   Genes: ASS1
   Evidence: PMID 12055339, 518841, 6194510, 650761, 652976, 7776957
   KEGG R01954; MetaNetX MNXR95949 Closed in the default model.

24. MAR03813, EC 4.3.2.1
   arginine + fumarate ⇌ argininosuccinate  (cytosol)
   Genes: ASL or CRCP
   Evidence: PMID 11092456, 12055339
   KEGG R01086; MetaNetX MNXR95948

25. MAR03829, EC 2.6.1.1
   AKG + aspartate → glutamate + OAA  (cytosol)
   Genes: GOT1 or GOT1L1
   Evidence: PMID 3207426, 7499788, 7719646
   KEGG R00355; MetaNetX MNXR96079 Closed in the default model.

26. MAR03890, EC 6.3.1.2
   ATP + glutamate + NH3 → ADP + glutamine + Pi  (cytosol)
   Genes: GLUL or LGSN
   Evidence: PMID 11080211, 1356223, 14583610, 16213501, 7595668, 8838581, 9053810
   KEGG R00253; MetaNetX MNXR100024 Closed in the default model.

27. MAR09802, EC 3.5.1.2, 3.5.1.38
   glutamine + H2O → glutamate + H+ + NH3  (cytosol)
   Genes: GLS2
   Evidence: PMID 11015561, 11130979, 17267261, 6704422
   Rhea 15890, 15889; KEGG R00256; MetaNetX MNXR100030 Closed in the default model.

28. MAR04690, EC 4.1.1.15
   glutamate + H+ → 4-aminobutyrate + CO2  (cytosol)
   Genes: GAD1 or GAD2
   KEGG R00261; MetaNetX MNXR95942 Closed in the default model.

29. MAR06970, EC 2.6.1.2
   (S)-2-aminobutanoate + AKG ⇌ 2-oxobutyrate + glutamate  (cytosol)
   Genes: GPT
   Evidence: PMID 6820415
   MetaNetX MNXR103594

30. MAR03903, EC 6.3.5.4
   aspartate + ATP + glutamine + H2O → AMP + asparagine + glutamate + H+ + PPi  (cytosol)
   Genes: ASNS
   Evidence: PMID 4216348
   KEGG R00578; MetaNetX MNXR96059 Closed in the default model.

31. MAR04196, EC 2.6.1.15, 2.6.1.63
   glutamine + pyruvate → 2-oxoglutaramate + alanine  (cytosol)
   Genes: KYAT1
   Evidence: PMID 12850267, 1296212, 3003500, 4762917, 4797019, 4822504, 5059882
   KEGG R00576; MetaNetX MNXR105309

32. MAR04114, EC 3.5.1.3
   2-oxoglutaramate + H2O → AKG + H+ + NH3  (cytosol)
   Genes: NIT2
   Evidence: PMID 3003502, 319948, 4436326, 5114531, 894284
   KEGG R00269; MetaNetX MNXR105306

33. MAR03899, EC 2.6.1.2
   AKG + alanine → glutamate + pyruvate  (cytosol)
   Genes: GPT
   Evidence: PMID 15663181, 2088925, 454616
   Rhea 19456, 19453; KEGG R00258; MetaNetX MNXR95698 Closed in the default model.

34. MAR07642
   D-alanine ⇌ alanine  (cytosol)
   Genes: PLPBP
   KEGG R00401; MetaNetX MNXR95693

35. MAR03831, EC 4.3.1.1
   aspartate → fumarate + H+ + NH3  (cytosol)
   Genes: FH
   KEGG R00490

36. MAR07641, EC 1.4.3.1
   D-aspartate + H2O + O2 → H+ + H2O2 + NH3 + OAA  (peroxisome)
   Genes: DDO
   Rhea 12513, 12512; KEGG R00359; MetaNetX MNXR97153

37. MAR08628, EC 3.5.1.15
   H2O + N-acetyl-L-aspartate → acetate + aspartate  (cytosol)
   Genes: ASPA or ACY3
   KEGG R00488; MetaNetX MNXR101806 Closed in the default model.

Genes: GLUD1, GLUD2, ASS1, ASL, CRCP, ALDH4A1, GOT2, GOT1, GOT1L1, FH, ASRGL1, ASPG, GSR, CPS1, GLUL, LGSN, GLS, GLS2, GPT, ASNS, GPT2, NIT2, KYAT1, AADAT, KYAT3, LDHA, GAD1, GAD2, ABAT, TAT, ASPA, ACY3, DDO, PLPBP, ASPNAT, ALDH5A1, KIAA0319